model_ppu5 (SystemsBioinformatics/pub-data): Phenylalanine metabolism
Organism: Pseudomonas putida KT2440
13 reactions and 29 genes.

1. R00750 (Acetaldehyde+Pyruvate<=>4-Hydroxy-2-oxopentanoate) (010666)
   Acetaldehyde + Pyruvate ⇌ 4-Hydroxy-2-oxopentanoate  (C 00001)
   Genes: PP_1791

2. R00829 (Succinyl-CoA+Acetyl-CoA<=>CoA+3-Oxoadipyl-CoA) (010483)
   Succinyl-CoA + Acetyl-CoA ⇌ 3-Oxoadipyl-CoA + CoA  (C 00001)
   Genes: PP_3280 or PP_2051

3. R06941 ((3S)-3-Hydroxyadipyl-CoA+NAD+<=>3-Oxoadipyl-CoA+NADH+H+) (010791)
   (3S)-3-Hydroxyadipyl-CoA + NAD+ ⇌ 3-Oxoadipyl-CoA + NADH + H+  (C 00001)
   Genes: PP_3282 or PP_3755 or PP_2214

4. R09836 (2-Oxepin-2(3H)-ylideneacetyl-CoA+H2O<=>3-Oxo-5,6-dehydrosuberyl-CoAsemialdehyde) (000299)
   2-Oxepin-2(3H)-ylideneacetyl-CoA + H2O ⇌ 3-Oxo-5,6-dehydrosuberyl-CoA semialdehyde  (C 00001)
   Genes: PP_3270

5. R09820 (3-Oxo-5,6-dehydrosuberyl-CoAsemialdehyde+NADP++H2O<=>3-Oxo-5,6-dehydrosuberyl-CoA+NADPH+H+) (000267)
   3-Oxo-5,6-dehydrosuberyl-CoA semialdehyde + H2O + NADP+ ⇌ 3-Oxo-5,6-dehydrosuberyl-CoA + H+ + NADPH  (C 00001)
   Genes: PP_3270

6. R01795 (Tetrahydrobiopterin+L-Phenylalanine+Oxygen<=>Dihydrobiopterin+L-Tyrosine+H2O) (007064)
   Oxygen + Tetrahydrobiopterin + L-Phenylalanine ⇌ Dihydrobiopterin + H2O + L-Tyrosine  (C 00001)
   Genes: PP_4490

7. R06942 (5-Carboxy-2-pentenoyl-CoA+H2O<=>(3S)-3-Hydroxyadipyl-CoA) (010789)
   5-Carboxy-2-pentenoyl-CoA + H2O ⇌ (3S)-3-Hydroxyadipyl-CoA  (C 00001)
   Genes: PP_3284 or PP_4066 or PP_3726 or PP_3732 or PP_4817 or PP_1845 or PP_3283 or PP_2217 or PP_1412

8. R00699 (L-Phenylalanine<=>Phenethylamine+CO2) (005775)
   L-Phenylalanine ⇌ Phenethylamine + CO2  (C 00001)
   Genes: PP_2552

9. R01372 (Phenylpyruvate+Oxygen<=>2-Hydroxyphenylacetate+CO2) (004458)
   Phenylpyruvate + Oxygen ⇌ 2-Hydroxyphenylacetate + CO2  (C 00001)
   Genes: PP_2554 or PP_3433

10. R09838 (Phenylacetyl-CoA+Oxygen+NADPH+H+<=>2-(1,2-Epoxy-1,2-dihydrophenyl)acetyl-CoA+H2O+NADP+) (000302)
   Phenylacetyl-CoA + Oxygen + H+ + NADPH ⇌ 2-(1,2-Epoxy-1,2-dihydrophenyl)acetyl-CoA + H2O + NADP+  (C 00001)
   Genes: PP_3274 or PP_3276 or PP_3278 or PP_3277

11. R02537 (Phenylacetaldehyde+NADP++H2O<=>Phenylaceticacid+NADPH+H+) (005145)
   Phenylacetaldehyde + H2O + NADP+ ⇌ Phenylacetic acid + H+ + NADPH  (C 00001)
   Genes: PP_2589 or PP_2694 or PP_5278

12. R02540 (2-Phenylacetamide+H2O<=>Phenylaceticacid+Ammonia) (005153)
   2-Phenylacetamide + H2O ⇌ Ammonia + Phenylacetic acid  (C 00001)
   Genes: PP_0613

13. R02536 (Phenylacetaldehyde+NAD++H2O<=>Phenylaceticacid+NADH+H+) (005148)
   Phenylacetaldehyde + NAD+ + H2O ⇌ Phenylacetic acid + NADH + H+  (C 00001)
   Genes: PP_2694 or PP_2589 or PP_5278 or PP_3463

Genes: PP_1791, PP_3280, PP_2051, PP_3270, PP_4490, PP_3284, PP_4066, PP_3726, PP_3732, PP_4817, PP_1845, PP_3283, PP_2217, PP_1412, PP_2552, PP_2554, PP_3433, PP_3274, PP_3276, PP_3278, PP_3277, PP_3282, PP_3755, PP_2214, PP_2589, PP_2694, PP_5278, PP_0613, PP_3463